One subsystem of AGORA2 Escherichia coli PA40, a genome-scale metabolic model of Escherichia coli PA40, version 2.01: 13 reactions and 13 genes.

1. N-Acetylneuraminate lyase, EC 4.1.3.3
   N-acetylneuraminate => N-acetyl-D-mannosamine + Pyruvate  (cytosol)
   Genes: BE99_RS05490
   Rhea 23299; KEGG R01811; MetaNetX MNXR95296

2. N-Acetyl-D-Mannosamine Kinase, EC 2.7.1.60
   N-acetyl-D-mannosamine + ATP => N-acetyl-D-mannosamine 6-phosphate(2-) + ADP + H+  (cytosol)
   Genes: BE99_RS05505
   Rhea 25256; KEGG R02705; MetaNetX MNXR95805

3. N-acetylmannosamine 6-phosphate epimerase, EC 5.1.3.9
   N-acetyl-D-mannosamine 6-phosphate(2-) <=> N-acetyl-D-glucosamine 6-phosphate(2-)  (cytosol)
   Genes: BE99_RS05500
   MetaNetX MNXR81674

4. N-Acetylglucosamine-6-Phosphate Deacetylase, EC 3.5.1.25
   N-acetyl-D-glucosamine 6-phosphate(2-) + H2O => Acetate + D-Glucosamine 6-phosphate  (cytosol)
   Genes: BE99_RS20775
   Rhea 22939; KEGG R02059; MetaNetX MNXR95528

5. Glucosamine-6-Phosphate Deaminase, EC 3.5.99.6
   D-Glucosamine 6-phosphate + H2O => D-Fructose 6-phosphate + Ammonium  (cytosol)
   Genes: BE99_RS20770
   Rhea 12175; KEGG R00765; MetaNetX MNXR99905

6. Glutamine-Fructose-6-Phosphate Transaminase, EC 2.6.1.16
   D-Fructose 6-phosphate + L-glutamine => D-Glucosamine 6-phosphate + L-glutamate  (cytosol)
   Genes: 1005508.3.5044.peg
   MetaNetX MNXR100107

7. UDP-N-acetyl-D-glucosamine 2-epimerase (Hydrolysis), EC 3.2.1.183, 5.1.3.14, 5.1.3.7
   H2O + UDP-N-acetyl-alpha-D-glucosamine(2-) <=> N-acetyl-D-mannosamine + H+ + UDP  (cytosol)
   Genes: BE99_RS02550
   KEGG R00414; MetaNetX MNXR105025

8. UDP-N-Acetylglucosamine Diphosphorylase, EC 2.7.7.23
   N-Acetyl-D-glucosamine 1-phosphate + H+ + UTP => Diphosphate + UDP-N-acetyl-alpha-D-glucosamine(2-)  (cytosol)
   Genes: 1005508.3.5045_5_4.peg
   MetaNetX MNXR105033

9. UDP-N-acetylglucosamine 2-epimerase, EC 5.1.3.14
   UDP-N-acetyl-alpha-D-glucosamine(2-) <=> UDP-N-acetyl-D-mannosamine  (cytosol)
   Genes: BE99_RS02550
   MetaNetX MNXR55976

10. UDP-N-acetyl-D-mannosamine oxidoreductase, EC 1.1.1.336
   H2O + 2 NAD+ + UDP-N-acetyl-D-mannosamine => 3 H+ + 2 NADH + UDP-N-acetyl-D-mannosaminouronate  (cytosol)
   Genes: BE99_RS02545
   MetaNetX MNXR55975

11. UDP-N-Acetylglucosamine 4-Epimerase, EC 5.1.3.7
   UDP-N-acetyl-alpha-D-glucosamine(2-) <=> UDP-N-acetyl-D-galactosamine(2-)  (cytosol)
   Genes: BE99_RS20365 or (BE99_RS11460 or BE99_RS20365)
   MetaNetX MNXR55978

12. UDP-N-acetylglucosamine acyltransferase, EC 2.3.1.129
   (R)-3-Hydroxytetradecanoyl-[acyl-carrier protein] + UDP-N-acetyl-alpha-D-glucosamine(2-) <=> acyl carrier protein + UDP-3-O-(3-hydroxytetradecanoyl)-N-acetylglucosamine  (cytosol)
   Genes: BE99_RS23370
   MetaNetX MNXR38095

13. UDP-N-acetylglucosamine 1-carboxyvinyltransferase (EC 2.5.1.7)
   Phosphoenolpyruvate + UDP-N-acetyl-alpha-D-glucosamine(2-) <=> phosphate + UDP-N-acetyl-3-O-(1-carboxyvinyl)-D-glucosamine  (cytosol)
   Genes: BE99_RS05640
   MetaNetX MNXR55980

Subsystem: Aminosugar metabolism